A KEGG organism pathway
Organism: Leptotrichia mesophila (Prokaryotes > Bacteria > Fusobacteriota > Leptotrichia)
Genes are placed on KEGG's reference pathway by orthology. The organism may not use every step.
Only part of this genome's gene assignments is listed here.

Reaction sequence 1 (genes listed for only part of it)
(1) Ascorbate <=> L-Ascorbate 6-phosphate. Protein N(pi)-phospho-L-histidine + Ascorbate <=> Protein histidine + L-Ascorbate 6-phosphate (R07671, EC 2.7.1.194). Catalysed by ascorbate PTS system EIIC component: AB8B23_10920.
(2) L-Ascorbate 6-phosphate <=> 3-Dehydro-L-gulonate 6-phosphate. L-Ascorbate 6-phosphate + H2O <=> 3-Dehydro-L-gulonate 6-phosphate (R07677, EC 3.1.1.-). Catalysed by L-ascorbate 6-phosphate lactonase: ulaG (AB8B23_10925).
(3) 3-Dehydro-L-gulonate 6-phosphate <=> L-Xylulose 5-phosphate. Reaction R07125.
(4) L-Xylulose 5-phosphate <=> L-Ribulose 5-phosphate. Reaction R03244.
(5) L-Ribulose 5-phosphate <=> D-Xylulose 5-phosphate (R05850, EC 5.1.3.4). Catalysed by L-ribulose-5-phosphate 4-epimerase: araD (AB8B23_10895).

Reaction sequence 2 (genes listed for only part of it)
(1) CO2 + D-Ribulose 1,5-bisphosphate <=> 3-Phospho-D-glycerate. Reaction R00024.
(2) 3-Phospho-D-glycerate <=> 3-Phospho-D-glyceroyl phosphate. ATP + 3-Phospho-D-glycerate <=> ADP + 3-Phospho-D-glyceroyl phosphate (R01512, EC 2.7.2.3). Catalysed by phosphoglycerate kinase: pgk (AB8B23_10765).
(3) 3-Phospho-D-glyceroyl phosphate <=> D-Glyceraldehyde 3-phosphate. D-Glyceraldehyde 3-phosphate + Orthophosphate + NAD+ <=> 3-Phospho-D-glyceroyl phosphate + NADH + H+ (R01061, EC 1.2.1.12). Catalysed by glyceraldehyde 3-phosphate dehydrogenase (phosphorylating): gap (AB8B23_11530).
(4) D-Glyceraldehyde 3-phosphate <=> Glycerone phosphate (R01015, EC 5.3.1.1). Catalysed by triosephosphate isomerase (TIM): tpiA (AB8B23_02990).
(5) D-Glyceraldehyde 3-phosphate + Glycerone phosphate <=> D-Fructose 1,6-bisphosphate. D-Fructose 1,6-bisphosphate <=> Glycerone phosphate + D-Glyceraldehyde 3-phosphate (R01068, EC 4.1.2.13). Catalysed by fructose-bisphosphate aldolase, class II: AB8B23_01140.
(6) D-Fructose 1,6-bisphosphate <=> D-Fructose 6-phosphate. Reaction R00762.
(7) D-Fructose 6-phosphate + D-Glyceraldehyde 3-phosphate <=> D-Erythrose 4-phosphate + D-Xylulose 5-phosphate (R01067, EC 2.2.1.1). Catalysed by transketolase: AB8B23_01830, AB8B23_01835.
(8) D-Erythrose 4-phosphate + Glycerone phosphate <=> Sedoheptulose 1,7-bisphosphate. Sedoheptulose 1,7-bisphosphate <=> Glycerone phosphate + D-Erythrose 4-phosphate (R01829, EC 4.1.2.13). Catalysed by fructose-bisphosphate aldolase, class II: AB8B23_01140.
(9) From the product of step 7: D-Erythrose 4-phosphate + D-Fructose 6-phosphate <=> Sedoheptulose 7-phosphate + D-Glyceraldehyde 3-phosphate. Reaction R08575.
(10) From the product of step 8: Sedoheptulose 1,7-bisphosphate <=> Sedoheptulose 7-phosphate. Reaction R01845.
(11) Sedoheptulose 7-phosphate + D-Glyceraldehyde 3-phosphate <=> D-Ribose 5-phosphate + D-Xylulose 5-phosphate (R01641, EC 2.2.1.1). Catalysed by transketolase: AB8B23_01830, AB8B23_01835.
(12) D-Ribose 5-phosphate <=> D-Ribulose 5-phosphate (R01056, EC 5.3.1.6). Catalysed by ribose 5-phosphate isomerase B: rpiB (AB8B23_05710).
(13) From the product of step 11: D-Xylulose 5-phosphate <=> D-Ribulose 5-phosphate. D-Ribulose 5-phosphate <=> D-Xylulose 5-phosphate (R01529, EC 5.1.3.1). Catalysed by ribulose-phosphate 3-epimerase: rpe (AB8B23_01165).
(14) D-Ribulose 5-phosphate <=> D-Ribulose 1,5-bisphosphate. Reaction R01523.

Reaction sequence 3 (genes listed for only part of it)
(1) Phosphoenolpyruvate <=> Oxaloacetate. Orthophosphate + Oxaloacetate <=> H2O + Phosphoenolpyruvate + CO2 (R00345, EC 4.1.1.31). Catalysed by phosphoenolpyruvate carboxylase: ppc (AB8B23_01580).
(2) Oxaloacetate <=> L-Aspartate. Reaction R00355.
(3) L-Aspartate <=> Oxaloacetate. Reaction R00355.
(4) Oxaloacetate <=> Phosphoenolpyruvate. ATP + Oxaloacetate <=> ADP + Phosphoenolpyruvate + CO2 (R00341, EC 4.1.1.49). Catalysed by phosphoenolpyruvate carboxykinase (ATP): pckA (AB8B23_00085).

Further reactions
  Acetyl-CoA <=> Malonyl-CoA. ATP + Acetyl-CoA + HCO3- <=> ADP + Orthophosphate + Malonyl-CoA (R00742, EC 6.4.1.2). Catalysed by acetyl-CoA carboxylase, biotin carboxylase subunit: accC (AB8B23_02385); acetyl-CoA carboxylase carboxyl transferase subunit alpha: AB8B23_09675; acetyl-CoA carboxylase carboxyl transferase subunit beta: accD (AB8B23_09680); acetyl-CoA carboxylase biotin carboxyl carrier protein: accB (AB8B23_11395).
  Acetaldehyde <=> Acetyl-CoA. Acetaldehyde + CoA + NAD+ <=> Acetyl-CoA + NADH + H+ (R00228, EC 1.2.1.10). Catalysed by acetaldehyde dehydrogenase / alcohol dehydrogenase: adhE (AB8B23_02205).
  Acetyl-CoA <=> Pyruvate. 2 Reduced ferredoxin + Acetyl-CoA + CO2 + 2 H+ <=> 2 Oxidized ferredoxin + Pyruvate + CoA (R01196, EC 1.2.7.1). Catalysed by pyruvate-ferredoxin/flavodoxin oxidoreductase: nifJ (AB8B23_02185).
  Acetyl-CoA <=> Pyruvate. Pyruvate + CoA + Oxidized flavodoxin <=> Acetyl-CoA + CO2 + Reduced flavodoxin (R10866, EC 1.2.8.1). Catalysed by pyruvate-ferredoxin/flavodoxin oxidoreductase: nifJ.
  Oxaloacetate + Acetyl-CoA <=> Citrate. Citrate + CoA <=> Acetyl-CoA + H2O + Oxaloacetate (R00351, EC 2.3.3.5). Catalysed by 2-methylcitrate synthase: AB8B23_05325.
  L-Lysine <=> D-Lysine (R00460, EC 5.1.1.10). Catalysed by amino-acid racemase: AB8B23_06875.
  Glycine <=> L-Serine. 5,10-Methylenetetrahydrofolate + Glycine + H2O <=> Tetrahydrofolate + L-Serine (R00945, EC 2.1.2.1). Catalysed by glycine hydroxymethyltransferase: glyA (AB8B23_04140).
  2-Phospho-D-glycerate <=> Phosphoenolpyruvate. 2-Phospho-D-glycerate <=> Phosphoenolpyruvate + H2O (R00658, EC 4.2.1.11). Catalysed by enolase 1/2/3: eno (AB8B23_11250).
  Acetyl phosphate <=> Acetyl-CoA. Acetyl-CoA + Orthophosphate <=> CoA + Acetyl phosphate (R00230, EC 2.3.1.8). Catalysed by phosphate acetyltransferase: pta (AB8B23_10455).
  10-Formyltetrahydrofolate <=> 5,10-Methenyltetrahydrofolate. 5,10-Methenyltetrahydrofolate + H2O <=> 10-Formyltetrahydrofolate + H+ (R01655, EC 3.5.4.9). Catalysed by methylenetetrahydrofolate dehydrogenase (NADP+) / methenyltetrahydrofolate cyclohydrolase: folD (AB8B23_11400).
  5,10-Methenyltetrahydrofolate <=> 5,10-Methylenetetrahydrofolate. 5,10-Methylenetetrahydrofolate + NADP+ <=> 5,10-Methenyltetrahydrofolate + NADPH (R01220, EC 1.5.1.5). Catalysed by methylenetetrahydrofolate dehydrogenase (NADP+) / methenyltetrahydrofolate cyclohydrolase: folD.
  5,10-Methylenetetrahydrofolate <=> 5-Methyltetrahydrofolate. 5-Methyltetrahydrofolate + NAD+ <=> 5,10-Methylenetetrahydrofolate + NADH + H+ (R07168, EC 1.5.1.54). Catalysed by methylenetetrahydrofolate reductase (NADH): metF (AB8B23_09670).
  D-Fructose 6-phosphate <=> D-Fructose 1,6-bisphosphate. ATP + D-Fructose 6-phosphate <=> ADP + D-Fructose 1,6-bisphosphate (R00756, EC 2.7.1.11). Catalysed by 6-phosphofructokinase 1: pfkA (AB8B23_05215).
  Sulfate <=> Adenylyl sulfate. ATP + Sulfate <=> Diphosphate + Adenylyl sulfate (R00529, EC 2.7.7.4). Catalysed by sulfate adenylyltransferase subunit 2: cysD (AB8B23_02160).
  Sulfite <=> Hydrogen sulfide. Hydrogen sulfide + 3 NADP+ + 3 H2O <=> Sulfite + 3 NADPH + 3 H+ (R00858, EC 1.8.1.2). Catalysed by anaerobic sulfite reductase subunit C: asrC (AB8B23_04995); anaerobic sulfite reductase subunit B: asrB (AB8B23_04990).
  Ethylene glycol <=> Glycolaldehyde. Ethylene glycol + NAD+ <=> Glycolaldehyde + NADH + H+ (R01781, EC 1.1.1.77). Catalysed by lactaldehyde reductase: fucO (AB8B23_03455).
  Pyruvate <=> Phosphoenolpyruvate. ATP + Pyruvate <=> ADP + Phosphoenolpyruvate (R00200, EC 2.7.1.40). Catalysed by pyruvate kinase: pykF (AB8B23_05220).
  Pyruvate <=> Acetyl-CoA. Pyruvate + CoA + NAD+ <=> Acetyl-CoA + CO2 + NADH + H+ (R00209, EC 1.2.1.104). Catalysed by dihydrolipoyl dehydrogenase: lpdA (AB8B23_03785).
  Pyruvate <=> Acetyl-CoA. Acetyl-CoA + Formate <=> CoA + Pyruvate (R00212, EC 2.3.1.54). Catalysed by formate C-acetyltransferase: pflB (AB8B23_01780).
  2-Oxoglutarate <=> Succinyl-CoA. 2-Oxoglutarate + CoA + NAD+ <=> Succinyl-CoA + CO2 + NADH + H+ (R08549, EC 1.2.1.105). Catalysed by dihydrolipoyl dehydrogenase: lpdA.
  L-Glutamate <=> L-Glutamyl-tRNA(Glu). tRNA(Glu) + L-Glutamate + ATP <=> L-Glutamyl-tRNA(Glu) + Diphosphate + AMP (R05578, EC 6.1.1.17). Catalysed by glutamyl-tRNA synthetase: gltX (AB8B23_05775).
  L-Glutamyl-tRNA(Glu) <=> (S)-4-Amino-5-oxopentanoate. L-Glutamyl-tRNA(Glu) + NADPH + H+ <=> (S)-4-Amino-5-oxopentanoate + tRNA(Glu) + NADP+ (R04109, EC 1.2.1.70). Catalysed by glutamyl-tRNA reductase: hemA (AB8B23_11810).
  (S)-4-Amino-5-oxopentanoate <=> 5-Aminolevulinate. 5-Aminolevulinate <=> (S)-4-Amino-5-oxopentanoate (R02272, EC 5.4.3.8). Catalysed by glutamate-1-semialdehyde 2,1-aminomutase: hemL (AB8B23_06945).
  5-Aminolevulinate <=> Porphobilinogen. 2 5-Aminolevulinate <=> Porphobilinogen + 2 H2O (R00036, EC 4.2.1.24). Catalysed by porphobilinogen synthase: hemB (AB8B23_09960).
  Porphobilinogen <=> Hydroxymethylbilane. 4 Porphobilinogen + H2O <=> Hydroxymethylbilane + 4 Ammonia (R00084, EC 2.5.1.61). Catalysed by hydroxymethylbilane synthase: hemC (AB8B23_11805).
  Hydroxymethylbilane <=> Uroporphyrinogen III. Hydroxymethylbilane <=> Uroporphyrinogen III + H2O (R03165, EC 4.2.1.75). Catalysed by uroporphyrinogen III methyltransferase / synthase: cobA (AB8B23_11800).
  Uroporphyrinogen III <=> Precorrin 2. 2 S-Adenosyl-L-methionine + Uroporphyrinogen III <=> 2 S-Adenosyl-L-homocysteine + Precorrin 2 (R03194, EC 2.1.1.107). Catalysed by uroporphyrinogen III methyltransferase / synthase: cobA.
  Isocitrate <=> 2-Oxoglutarate. Isocitrate + NAD+ <=> 2-Oxoglutarate + CO2 + NADH + H+ (R00709, EC 1.1.1.41). Catalysed by isocitrate dehydrogenase (NAD+): AB8B23_05320.
  3-Phospho-D-glycerate <=> 3-Phosphonooxypyruvate. 3-Phospho-D-glycerate + NAD+ <=> 3-Phosphonooxypyruvate + NADH + H+ (R01513, EC 1.1.1.95). Catalysed by D-3-phosphoglycerate dehydrogenase / 2-oxoglutarate reductase: serA (AB8B23_07265).
  D-Glyceraldehyde 3-phosphate <=> 3-Phospho-D-glycerate. D-Glyceraldehyde 3-phosphate + NADP+ + H2O <=> 3-Phospho-D-glycerate + NADPH + H+ (R01058, EC 1.2.1.9). Catalysed by glyceraldehyde-3-phosphate dehydrogenase (NADP+): AB8B23_01390.
  Glutaconyl-1-CoA <=> Crotonoyl-CoA. Glutaconyl-1-CoA <=> Crotonoyl-CoA + CO2 (R03028, EC 1.3.8.6, 7.2.4.5). Catalysed by glutaconyl-CoA/methylmalonyl-CoA decarboxylase subunit delta: AB8B23_00100.
  L-Serine <=> O-Acetyl-L-serine. L-Serine + Acetyl-CoA <=> O-Acetyl-L-serine + CoA (R00586, EC 2.3.1.30). Catalysed by serine O-acetyltransferase: epsC (AB8B23_00255).
  Hydrogen sulfide + O-Acetyl-L-serine <=> Acetate + L-Cysteine. O-Acetyl-L-serine + Hydrogen sulfide <=> L-Cysteine + Acetate (R00897, EC 2.5.1.47). Catalysed by cysteine synthase: cysK (AB8B23_00260).
  L-Serine <=> 5,10-Methylenetetrahydromethanopterin. L-Serine + 5,6,7,8-Tetrahydromethanopterin <=> 5,10-Methylenetetrahydromethanopterin + Glycine + H2O (R09099, EC 2.1.2.1). Catalysed by glycine hydroxymethyltransferase: glyA.
  2-Phospho-D-glycerate <=> 3-Phospho-D-glycerate (R01518, EC 5.4.2.11, 5.4.2.12). Catalysed by 2,3-bisphosphoglycerate-dependent phosphoglycerate mutase: gpmA (AB8B23_11335); 2,3-bisphosphoglycerate-independent phosphoglycerate mutase: gpmI (AB8B23_02825).
  L-Aspartate 4-semialdehyde <=> (2S,4S)-4-Hydroxy-2,3,4,5-tetrahydrodipicolinate. L-Aspartate 4-semialdehyde + Pyruvate <=> (2S,4S)-4-Hydroxy-2,3,4,5-tetrahydrodipicolinate + H2O (R10147, EC 4.3.3.7). Catalysed by 4-hydroxy-tetrahydrodipicolinate synthase: dapA (AB8B23_03845).
  Ammonia <=> L-Glutamine. ATP + L-Glutamate + Ammonia <=> ADP + Orthophosphate + L-Glutamine (R00253, EC 6.3.1.2). Catalysed by glutamine synthetase: AB8B23_08715.
  Hydrogen sulfide <=> Sulfite. Sulfite + 3 NADH + 3 H+ <=> Hydrogen sulfide + 3 NAD+ + 3 H2O (R10146). Catalysed by anaerobic sulfite reductase subunit C: asrC; anaerobic sulfite reductase subunit B: asrB.
  D-Glucose 1-phosphate <=> UDP-glucose. UTP + D-Glucose 1-phosphate <=> Diphosphate + UDP-glucose (R00289, EC 2.7.7.9). Catalysed by UTP--glucose-1-phosphate uridylyltransferase: galU (AB8B23_06505).
  Ethanol <=> Acetaldehyde. Ethanol + NAD+ <=> Acetaldehyde + NADH + H+ (R00754, EC 1.1.1.1). Catalysed by acetaldehyde dehydrogenase / alcohol dehydrogenase: adhE; alcohol dehydrogenase, propanol-preferring: adhP (AB8B23_09480).
  D-Fructose 1-phosphate <=> Glycerone phosphate. D-Fructose 1-phosphate <=> Glycerone phosphate + D-Glyceraldehyde (R02568, EC 4.1.2.13). Catalysed by fructose-bisphosphate aldolase, class II: AB8B23_01140.
  Butanal <=> Butanoyl-CoA. Butanal + CoA + NAD+ <=> Butanoyl-CoA + NADH + H+ (R01172, EC 1.2.1.10). Catalysed by acetaldehyde dehydrogenase / alcohol dehydrogenase: adhE.
  Butanoyl-CoA <=> Crotonoyl-CoA. Butanoyl-CoA + NAD+ <=> Crotonoyl-CoA + NADH + H+ (R01171, EC 1.3.1.44). Catalysed by enoyl-[acyl-carrier protein] reductase / trans-2-enoyl-CoA reductase (NAD+): fabV (AB8B23_08200).
  L-Homoserine <=> O-Phospho-L-homoserine. ATP + L-Homoserine <=> ADP + O-Phospho-L-homoserine (R01771, EC 2.7.1.39). Catalysed by homoserine kinase: thrB (AB8B23_07255).
  O-Phospho-L-homoserine <=> L-Threonine. O-Phospho-L-homoserine + H2O <=> L-Threonine + Orthophosphate (R01466, EC 4.2.3.1). Catalysed by threonine synthase: thrC (AB8B23_03860).
  L-Homoserine <=> O-Succinyl-L-homoserine. Succinyl-CoA + L-Homoserine <=> CoA + O-Succinyl-L-homoserine (R01777, EC 2.3.1.46). Catalysed by homoserine O-succinyltransferase/O-acetyltransferase: metA (AB8B23_06330).
  L-Rhamnulose <=> L-Rhamnulose 1-phosphate. ATP + L-Rhamnulose <=> ADP + L-Rhamnulose 1-phosphate (R03014, EC 2.7.1.5). Catalysed by rhamnulokinase: AB8B23_04455.
  (S)-Lactate <=> (S)-Malate. (S)-Malate <=> (S)-Lactate + CO2 (R11074, EC 4.1.1.101). Catalysed by malolactic enzyme: AB8B23_07095.
  LL-2,6-Diaminoheptanedioate <=> meso-2,6-Diaminoheptanedioate (R02735, EC 5.1.1.7). Catalysed by diaminopimelate epimerase: dapF (AB8B23_03840).
  meso-2,6-Diaminoheptanedioate <=> L-Lysine. meso-2,6-Diaminoheptanedioate <=> L-Lysine + CO2 (R00451, EC 4.1.1.20). Catalysed by diaminopimelate decarboxylase: lysA (AB8B23_03825).
  D-Allose 6-phosphate <=> D-Allulose 6-phosphate (R09030, EC 5.3.1.6). Catalysed by ribose 5-phosphate isomerase B: rpiB.
  2,3,4,5-Tetrahydrodipicolinate <=> (2S,4S)-4-Hydroxy-2,3,4,5-tetrahydrodipicolinate. 2,3,4,5-Tetrahydrodipicolinate + NAD+ + H2O <=> (2S,4S)-4-Hydroxy-2,3,4,5-tetrahydrodipicolinate + NADH + H+ (R04198, EC 1.17.1.8). Catalysed by 4-hydroxy-tetrahydrodipicolinate reductase: dapB (AB8B23_09195).
  2,3,4,5-Tetrahydrodipicolinate <=> (2S,4S)-4-Hydroxy-2,3,4,5-tetrahydrodipicolinate. 2,3,4,5-Tetrahydrodipicolinate + NADP+ + H2O <=> (2S,4S)-4-Hydroxy-2,3,4,5-tetrahydrodipicolinate + NADPH + H+ (R04199, EC 1.17.1.8). Catalysed by 4-hydroxy-tetrahydrodipicolinate reductase: dapB.
  Chloroacetic acid <=> Glycolate. Chloroacetic acid + H2O <=> Glycolate + Hydrochloric acid (R05287, EC 3.8.1.2). Catalysed by 2-haloacid dehalogenase: AB8B23_09095.
  trans-3-Chloro-2-propene-1-ol <=> trans-3-Chloroallyl aldehyde. trans-3-Chloro-2-propene-1-ol + NAD+ <=> trans-3-Chloroallyl aldehyde + NADH + H+ (R05233, EC 1.1.1.1). Catalysed by acetaldehyde dehydrogenase / alcohol dehydrogenase: adhE; alcohol dehydrogenase, propanol-preferring: adhP.
  cis-3-Chloro-2-propene-1-ol <=> cis-3-Chloroallyl aldehyde. cis-3-Chloro-2-propene-1-ol + NAD+ <=> cis-3-Chloroallyl aldehyde + NADH + H+ (R05234, EC 1.1.1.1). Catalysed by acetaldehyde dehydrogenase / alcohol dehydrogenase: adhE; alcohol dehydrogenase, propanol-preferring: adhP.
  1-Hydroxymethylnaphthalene <=> 1-Naphthaldehyde. 1-Hydroxymethylnaphthalene + NAD+ <=> 1-Naphthaldehyde + NADH + H+ (R06917, EC 1.1.1.1). Catalysed by acetaldehyde dehydrogenase / alcohol dehydrogenase: adhE; alcohol dehydrogenase, propanol-preferring: adhP.
  (2-Naphthyl)methanol <=> 2-Naphthaldehyde. (2-Naphthyl)methanol + NAD+ <=> 2-Naphthaldehyde + NADH + H+ (R06927, EC 1.1.1.1). Catalysed by acetaldehyde dehydrogenase / alcohol dehydrogenase: adhE; alcohol dehydrogenase, propanol-preferring: adhP.
  scyllo-Inositol <=> 2,4,6/3,5-Pentahydroxycyclohexanone. scyllo-Inositol + NADP+ <=> 2,4,6/3,5-Pentahydroxycyclohexanone + NADPH + H+ (R09954, EC 1.1.1.-). Catalysed by scyllo-inositol 2-dehydrogenase (NADP+): AB8B23_08280.

The pathway described above: Microbial metabolism in diverse environments - Leptotrichia mesophila
KEGG pathway lmes01120
Class: Pathway map

Modules complete in this genome
  Ascorbate degradation, ascorbate => D-xylulose-5P (M00550)
  Phosphate acetyltransferase-acetate kinase pathway, acetyl-CoA => acetate (M00579)
